Mismatch repair - Neisseria meningitidis G2136 (serogroup B)
KEGG pathway nmd03430
Organism: Neisseria meningitidis G2136 (serogroup B) (Prokaryotes > Bacteria > Betaproteobacteria > Neisseria)
The steps and any description are KEGG's general ones. This genome's genes are matched to them by orthology.
Only part of this genome's gene assignments is listed here.
Class: Genetic Information Processing > Replication and repair

[Genes]
ligA (NMBG2136_0613): DNA ligase (NAD+) [K01972; EC 6.5.1.2]
NMBG2136_0389: DNA polymerase III, alpha subunit [K02337; EC 2.7.7.7]
dnaN (NMBG2136_0319): DNA polymerase III subunit beta [K02338; EC 2.7.7.7]
holA (NMBG2136_0655): DNA polymerase III subunit delta [K02340; EC 2.7.7.7]
dnaX (NMBG2136_1334): DNA polymerase III subunit gamma/tau [K02343; EC 2.7.7.7]
mutS (NMBG2136_2047): DNA mismatch repair protein MutS [K03555]
mutL (NMBG2136_1333): DNA mismatch repair protein MutL [K03572]
xseA (NMBG2136_1262): exodeoxyribonuclease VII large subunit [K03601; EC 3.1.11.6]
xseB (NMBG2136_0262): exodeoxyribonuclease VII small subunit [K03602; EC 3.1.11.6]
uvrD (NMBG2136_0237): ATP-dependent DNA helicase UvrD/PcrA/SRS2 [K03657; EC 5.6.2.4]
recJ (NMBG2136_0776): single-stranded-DNA-specific exonuclease [K07462; EC 3.1.-.-]
